Path2Models BMID000000142456: Chlorocyclohexane and chlorobenzene degradation
Organism: Pseudomonas stutzeri (strain DSM 4166 / CMT.9.A)
11 reactions and 3 genes.
The model assigns no subsystems; reactions are grouped by the KEGG pathway of their KEGG reaction, so a group may be only a fragment of its pathway. Arrows are two-way because the pipeline did not curate directions.

1. 4-carboxymethylenebut-2-en-4-olide lactonohydrolase, EC 3.1.1.45
   H2O + trans-dienelactone <-> H(+) + maleylacetate  (intracellular)
   Genes: PSTAA_3113
   KEGG R06838

2. 4-Carboxymethylenebut-2-en-4-olide lactonohydrolase, EC 3.1.1.45
   H2O + 4-carboxylatomethylenebut-2-en-4-olide <-> H(+) + maleylacetate  (intracellular)
   Genes: PSTAA_3113
   KEGG R03893

3. catechol:oxygen 1,2-oxidoreductase, EC 1.13.11.1
   2 H(+) + 2-chloro-cis,cis-muconate(2-) <-> 3-chlorocatechol + dioxygen  (intracellular)
   Genes: PSTAA_1702
   KEGG R06839

4. catechol:oxygen 1,2-oxidoreductase, EC 1.13.11.1
   H(+) + 2,3,5-trichloro-cis,cis-muconate(2-) <-> dioxygen + 3,4,6-trichlorocatechol  (intracellular)
   Genes: PSTAA_1702
   KEGG R06833

5. R04258, EC 1.13.11.1
   2 H(+) + 3-chloro-cis,cis-muconate(2-) <-> 4-chlorocatechol + dioxygen  (intracellular)
   Genes: PSTAA_1702
   KEGG R04258

6. tetrachlorocatechol:oxygen 1,2-oxidoreductase, EC 1.13.11.1
   H(+) + tetrachloro-cis,cis-muconate(2-) <-> dioxygen + tetrachlorocatechol  (intracellular)
   Genes: PSTAA_1702
   KEGG R09134

7. 4-carboxymethylenebut-2-en-4-olide lactonohydrolase, EC 3.1.1.45
   H2O + 2,5-dichloro-trans-dienelactone <-> H(+) + 2,5-dichloro-4-oxohex-2-enedioate(2-)  (intracellular)
   Genes: PSTAA_3113
   KEGG R06835

8. R05511, EC 3.1.1.45
   H2O + cis-2-chloro-4-carboxylatomethylenebut-2-en-1,4-olide <-> H(+) + 2-chloromaleylacetate  (intracellular)
   Genes: PSTAA_3113
   KEGG R05511

9. R05390, EC 5.5.1.1
   H(+) + 3-chloro-cis,cis-muconate(2-) <-> CO(2) + Cl(-) + protoanemonin  (intracellular)
   Genes: PSTAA_1700
   KEGG R05390

10. Protoanemonin lactonohydrolase, EC 3.1.1.45
   H2O + protoanemonin <-> H(+) + cis-Acetylacrylate  (intracellular)
   Genes: PSTAA_3113
   KEGG R05510

11. 2,3,5-trichlorodienelactone lactonohydrolase, EC 3.1.1.45
   H2O + 2,3,5-Trichlorodienelactone <-> H(+) + 2,3,5-trichloromaleylacetic acid  (intracellular)
   Genes: PSTAA_3113
   KEGG R09136